blankName (SysBioChalmers/Yarrowia_Multifactor): Amino sugar and nucleotide sugar metabolism
Organism: Yarrowia lipolytica CLIB122
22 reactions and 16 genes.

1. ATP:D-glucosamine 6-phosphotransferase (R01961)
   ATP + D-glucosamine + 0.0137102 prot_Q6CDL9 => H+_p+1 + ADP + alpha-D-glucosamine 6-phosphate  (cytoplasm)
   Genes: YALI0B22924g

2. UDP-N-acetylglucosamine diphosphorylase (1069)
   H+_p+1 + UTP + N-acetyl-alpha-D-glucosamine 1-phosphate + 0.761001 prot_Q6C776 => diphosphate + UDP-N-acetyl-alpha-D-glucosamine  (cytoplasm)
   Genes: YALI0E03146g

3. UDP-N-acetylglucosamine diphosphorylase (reversible) (1069_REV)
   diphosphate + UDP-N-acetyl-alpha-D-glucosamine + 0.955868 prot_Q6C776 => H+_p+1 + UTP + N-acetyl-alpha-D-glucosamine 1-phosphate  (cytoplasm)
   Genes: YALI0E03146g

4. N-acetylglucosamine-6-phosphate synthase (reversible) (760_REV)
   H+_p+1 + CoA + N-acetyl-D-glucosamine 6-phosphate + 14.1654 prot_Q6C8F2 => alpha-D-glucosamine 6-phosphate + acetyl-CoA  (cytoplasm)
   Genes: YALI0D20152g

5. glucosamine-6-phosphate deaminase (465)
   H2O + alpha-D-glucosamine 6-phosphate + 0.826397 prot_standard => D-fructose 6-phosphate + ammonium  (cytoplasm)

6. glutamine-fructose-6-phosphate transaminase (477)
   L-glutamine + D-fructose 6-phosphate + 0.60144 prot_Q6CDT1 => L-glutamate + alpha-D-glucosamine 6-phosphate  (cytoplasm)
   Genes: YALI0B21428g

7. N-acetylglucosamine-6-phosphate synthase (760)
   alpha-D-glucosamine 6-phosphate + acetyl-CoA + 0.138933 prot_Q6C8F2 => H+_p+1 + CoA + N-acetyl-D-glucosamine 6-phosphate  (cytoplasm)
   Genes: YALI0D20152g

8. phosphoacetylglucosamine mutase (882)
   N-acetyl-D-glucosamine 6-phosphate + 1.15451 prot_Q6C454 => N-acetyl-alpha-D-glucosamine 1-phosphate  (cytoplasm)
   Genes: YALI0E29579g

9. phosphoacetylglucosamine mutase (reversible) (882_REV)
   N-acetyl-alpha-D-glucosamine 1-phosphate + 4.00237 prot_Q6C454 => N-acetyl-D-glucosamine 6-phosphate  (cytoplasm)
   Genes: YALI0E29579g

10. N-Acetyl-D-glucosamine-6-phosphate amidohydrolase (R02059_EXP_1)
   H2O + N-acetyl-D-glucosamine 6-phosphate + 5.45725 prot_F2Z672 => acetate + alpha-D-glucosamine 6-phosphate  (cytoplasm)
   Genes: YALI0B22308g

11. phosphoglucosamine mutase (reversible) (890_REV)
   alpha-D-glucosamine 6-phosphate + 3.53421 prot_Q6C454 => alpha-D-glucosamine 1-phosphate  (cytoplasm)
   Genes: YALI0E29579g

12. phosphoglucosamine mutase (890)
   alpha-D-glucosamine 1-phosphate + 3.67551 prot_Q6C454 => alpha-D-glucosamine 6-phosphate  (cytoplasm)
   Genes: YALI0E29579g

13. N-Acetyl-D-glucosamine-6-phosphate amidohydrolase (R02059_EXP_2)
   H2O + N-acetyl-D-glucosamine 6-phosphate + 5.88202 prot_Q6C5S9 => acetate + alpha-D-glucosamine 6-phosphate  (cytoplasm)
   Genes: YALI0E15488g

14. N-Acetyl-D-glucosamine-6-phosphate amidohydrolase (R02059_EXP_3)
   H2O + N-acetyl-D-glucosamine 6-phosphate + 3.35212 prot_Q6C584 => acetate + alpha-D-glucosamine 6-phosphate  (cytoplasm)
   Genes: YALI0E20207g

15. chitin synthase (272_EXP_1)
   UDP-N-acetyl-alpha-D-glucosamine + 5.20386 prot_Q6CEE3 => H+_p+1 + UDP + chitin_H2O(C8H13NO5)n  (cytoplasm)
   Genes: YALI0B16324g

16. chitin deacetylase (271)
   H2O [cytoplasm] + chitin_H2O(C8H13NO5)n [cytoplasm] + 0.0918731 prot_Q6BZU4 [cytoplasm] => H+_p+1 [cytoplasm] + acetate [cytoplasm] + chitosan_H2O(C6H12NO4)n [cell envelope]
   Genes: YALI0F30833g

17. chitin synthase (272_EXP_2)
   UDP-N-acetyl-alpha-D-glucosamine + 13.8319 prot_Q6C7R6 => H+_p+1 + UDP + chitin_H2O(C8H13NO5)n  (cytoplasm)
   Genes: YALI0D25938g

18. chitin synthase (272_EXP_3)
   UDP-N-acetyl-alpha-D-glucosamine + 1.48777 prot_Q6CAF6 => H+_p+1 + UDP + chitin_H2O(C8H13NO5)n  (cytoplasm)
   Genes: YALI0D03179g

19. chitin synthase (272_EXP_4)
   UDP-N-acetyl-alpha-D-glucosamine + 1.52449 prot_Q6CAU0 => H+_p+1 + UDP + chitin_H2O(C8H13NO5)n  (cytoplasm)
   Genes: YALI0C24354g

20. chitin synthase (272_EXP_5)
   UDP-N-acetyl-alpha-D-glucosamine + 36.3523 prot_Q6C6D3 => H+_p+1 + UDP + chitin_H2O(C8H13NO5)n  (cytoplasm)
   Genes: YALI0E10417g

21. chitin synthase (272_EXP_6)
   UDP-N-acetyl-alpha-D-glucosamine + 25.9631 prot_Q6C504 => H+_p+1 + UDP + chitin_H2O(C8H13NO5)n  (cytoplasm)
   Genes: YALI0E22198g

22. chitin synthase (272_EXP_7)
   UDP-N-acetyl-alpha-D-glucosamine + 18.792 prot_Q6C012 => H+_p+1 + UDP + chitin_H2O(C8H13NO5)n  (cytoplasm)
   Genes: YALI0F28655g

Genes: YALI0E03146g, YALI0F30833g, YALI0B16324g, YALI0D25938g, YALI0D03179g, YALI0C24354g, YALI0E10417g, YALI0E22198g, YALI0F28655g, YALI0B21428g, YALI0D20152g, YALI0E29579g, YALI0B22924g, YALI0B22308g, YALI0E15488g, YALI0E20207g